A KEGG organism pathway
Organism: Mycolicibacterium neoaurum VKM Ac-1815D (Prokaryotes > Bacteria > Actinomycetota > Mycolicibacterium)
Projected from a reference pathway through KEGG orthologs, so not all of it need apply to this organism.

[Reaction sequence 1]
1. alpha-D-Glucose => alpha-D-Glucose 6-phosphate. ATP + alpha-D-Glucose <=> ADP + alpha-D-Glucose 6-phosphate (R01786, EC 2.7.1.2). Catalysed by glucokinase: D174_06430. Alternatively: Polyphosphate + alpha-D-Glucose <=> Polyphosphate + alpha-D-Glucose 6-phosphate (R02189, EC 2.7.1.63). Catalysed by polyphosphate glucokinase: D174_26405.
2. alpha-D-Glucose 6-phosphate <=> D-Fructose 6-phosphate (R13199, EC 5.3.1.9). Catalysed by glucose-6-phosphate isomerase: D174_22555.
3. D-Fructose 6-phosphate => D-Fructose 1,6-bisphosphate. ATP + D-Fructose 6-phosphate <=> ADP + D-Fructose 1,6-bisphosphate (R00756, EC 2.7.1.11). Catalysed by ATP-dependent phosphofructokinase / diphosphate-dependent phosphofructokinase: D174_10580.
4. D-Fructose 1,6-bisphosphate <=> Glycerone phosphate + D-Glyceraldehyde 3-phosphate (R01068, EC 4.1.2.13). Catalysed by fructose-bisphosphate aldolase, class II: D174_04570.
5. Glycerone phosphate <=> D-Glyceraldehyde 3-phosphate. D-Glyceraldehyde 3-phosphate <=> Glycerone phosphate (R01015, EC 5.3.1.1). Catalysed by triosephosphate isomerase (TIM): D174_13210.
6. D-Glyceraldehyde 3-phosphate <=> 3-Phospho-D-glyceroyl phosphate. D-Glyceraldehyde 3-phosphate + Orthophosphate + NAD+ <=> 3-Phospho-D-glyceroyl phosphate + NADH + H+ (R01061, EC 1.2.1.12). Catalysed by glyceraldehyde 3-phosphate dehydrogenase (phosphorylating): D174_13200.
7. 3-Phospho-D-glyceroyl phosphate <=> 3-Phospho-D-glycerate. ATP + 3-Phospho-D-glycerate <=> ADP + 3-Phospho-D-glyceroyl phosphate (R01512, EC 2.7.2.3). Catalysed by phosphoglycerate kinase: pgk (D174_13205).
8. 3-Phospho-D-glycerate <=> 2-Phospho-D-glycerate. 2-Phospho-D-glycerate <=> 3-Phospho-D-glycerate (R01518, EC 5.4.2.11). Catalysed by 2,3-bisphosphoglycerate-dependent phosphoglycerate mutase: gpmA (D174_05400).
9. 2-Phospho-D-glycerate <=> Phosphoenolpyruvate. 2-Phospho-D-glycerate <=> Phosphoenolpyruvate + H2O (R00658, EC 4.2.1.11). Catalysed by enolase 1/2/3: D174_21975.
10. Phosphoenolpyruvate => Pyruvate. ATP + Pyruvate <=> ADP + Phosphoenolpyruvate (R00200, EC 2.7.1.40). Catalysed by pyruvate kinase: D174_17625.

[Reaction sequence 2]
1. Oxaloacetate => Phosphoenolpyruvate. GTP + Oxaloacetate <=> GDP + Phosphoenolpyruvate + CO2 (R00431, EC 4.1.1.32). Catalysed by phosphoenolpyruvate carboxykinase (GTP): D174_02810. Alternatively: ITP + Oxaloacetate <=> IDP + Phosphoenolpyruvate + CO2 (R00726, EC 4.1.1.32). Catalysed by phosphoenolpyruvate carboxykinase (GTP): D174_02810.
2. Phosphoenolpyruvate <=> 2-Phospho-D-glycerate. Reaction R00658 (D174_21975), as in step 9 of reaction sequence 1.
3. 2-Phospho-D-glycerate <=> 3-Phospho-D-glycerate. Reaction R01518 (gpmA), as in step 8 of reaction sequence 1.
4. 3-Phospho-D-glycerate <=> 3-Phospho-D-glyceroyl phosphate. Reaction R01512 (pgk), as in step 7 of reaction sequence 1.
5. 3-Phospho-D-glyceroyl phosphate <=> D-Glyceraldehyde 3-phosphate. Reaction R01061 (D174_13200), as in step 6 of reaction sequence 1.
6. D-Glyceraldehyde 3-phosphate <=> Glycerone phosphate. Reaction R01015 (D174_13210), as in step 5 of reaction sequence 1.
7. Glycerone phosphate + D-Glyceraldehyde 3-phosphate <=> D-Fructose 1,6-bisphosphate. Reaction R01068 (D174_04570), as in step 4 of reaction sequence 1.
8. D-Fructose 1,6-bisphosphate => D-Fructose 6-phosphate. D-Fructose 1,6-bisphosphate + H2O <=> D-Fructose 6-phosphate + Orthophosphate (R00762, EC 3.1.3.11). Catalysed by fructose-1,6-bisphosphatase II: D174_21450.

[Reaction sequence 3]
1. Pyruvate + Thiamin diphosphate => 2-(alpha-Hydroxyethyl)thiamine diphosphate. Pyruvate + Thiamin diphosphate <=> 2-(alpha-Hydroxyethyl)thiamine diphosphate + CO2 (R00014, EC 1.2.4.1). Catalysed by pyruvate dehydrogenase E1 component: D174_18285, D174_22020.
2. 2-(alpha-Hydroxyethyl)thiamine diphosphate + Enzyme N6-(lipoyl)lysine <=> [Dihydrolipoyllysine-residue acetyltransferase] S-acetyldihydrolipoyllysine + Thiamin diphosphate (R03270, EC 1.2.4.1). Catalysed by pyruvate dehydrogenase E1 component: D174_18285, D174_22020.
3. [Dihydrolipoyllysine-residue acetyltransferase] S-acetyldihydrolipoyllysine <=> Acetyl-CoA + Enzyme N6-(dihydrolipoyl)lysine. Acetyl-CoA + Enzyme N6-(dihydrolipoyl)lysine <=> CoA + [Dihydrolipoyllysine-residue acetyltransferase] S-acetyldihydrolipoyllysine (R02569, EC 2.3.1.12). Catalysed by pyruvate dehydrogenase E2 component (dihydrolipoyllysine-residue acetyltransferase): D174_18070.
Alternative to steps 1-3: Pyruvate => Acetyl-CoA. Pyruvate + CoA + NAD+ <=> Acetyl-CoA + CO2 + NADH + H+ (R00209, EC 1.2.1.104). Catalysed by pyruvate dehydrogenase E1 component: D174_18285, D174_22020; dihydrolipoyl dehydrogenase: D174_05270; pyruvate dehydrogenase E2 component (dihydrolipoyllysine-residue acetyltransferase): D174_18070. Alternatively: 2 Reduced ferredoxin + Acetyl-CoA + CO2 + 2 H+ <=> 2 Oxidized ferredoxin + Pyruvate + CoA (R01196, EC 1.2.7.11). Catalysed by 2-oxoglutarate/2-oxoacid ferredoxin oxidoreductase subunit alpha: D174_19255; 2-oxoglutarate/2-oxoacid ferredoxin oxidoreductase subunit beta: D174_19250.
4. Enzyme N6-(dihydrolipoyl)lysine <=> Enzyme N6-(lipoyl)lysine. Enzyme N6-(dihydrolipoyl)lysine + NAD+ <=> Enzyme N6-(lipoyl)lysine + NADH + H+ (R07618, EC 1.8.1.4). Catalysed by dihydrolipoyl dehydrogenase: D174_05270.

[Further reactions]
beta-D-Glucose => beta-D-Glucose 6-phosphate. ATP + beta-D-Glucose <=> ADP + beta-D-Glucose 6-phosphate (R01600, EC 2.7.1.2). Catalysed by glucokinase: D174_06430.
beta-D-Glucose => beta-D-Glucose 6-phosphate. Polyphosphate + beta-D-Glucose <=> Polyphosphate + beta-D-Glucose 6-phosphate (R02187, EC 2.7.1.63). Catalysed by polyphosphate glucokinase: D174_26405.
alpha-D-Glucose 6-phosphate <=> beta-D-Glucose 6-phosphate (R02739, EC 5.3.1.9). Catalysed by glucose-6-phosphate isomerase: D174_22555.
alpha-D-Glucose 6-phosphate <=> beta-D-Fructose 6-phosphate (R02740, EC 5.3.1.9). Catalysed by glucose-6-phosphate isomerase: D174_22555.
D-Fructose 6-phosphate <=> D-Fructose 1,6-bisphosphate. Diphosphate + D-Fructose 6-phosphate <=> Orthophosphate + D-Fructose 1,6-bisphosphate (R00764, EC 2.7.1.90). Catalysed by ATP-dependent phosphofructokinase / diphosphate-dependent phosphofructokinase: D174_10580.
Acetate => Acetyl-CoA. ATP + Acetate + CoA <=> AMP + Diphosphate + Acetyl-CoA (R00235, EC 6.2.1.1). Catalysed by acetyl-CoA synthetase: D174_23005, D174_25305.
Acetaldehyde <=> Acetate. Acetaldehyde + NAD+ + H2O <=> Acetate + NADH + H+ (R00710, EC 1.2.1.3). Catalysed by aldehyde dehydrogenase (NAD+): D174_01810, D174_02920, D174_04860, D174_13780, D174_15665, D174_16375, D174_23840.
Acetaldehyde <=> Acetate. Acetaldehyde + NADP+ + H2O <=> Acetate + NADPH + H+ (R00711, EC 1.2.1.-). Catalysed by aldehyde dehydrogenase: D174_07185.
Ethanol <=> Acetaldehyde. Ethanol + NADP+ <=> Acetaldehyde + NADPH + H+ (R00746, EC 1.1.1.2). Catalysed by alcohol dehydrogenase (NADP+): D174_10370.
Ethanol <=> Acetaldehyde. Ethanol + NAD+ <=> Acetaldehyde + NADH + H+ (R00754, EC 1.1.1.1). Catalysed by S-(hydroxymethyl)glutathione dehydrogenase / alcohol dehydrogenase: D174_01510, D174_23875; alcohol dehydrogenase, propanol-preferring: D174_16990.
D-Glucose 1-phosphate <=> alpha-D-Glucose 6-phosphate (R00959, EC 5.4.2.2). Catalysed by phosphoglucomutase: D174_09975.
D-Glucose => alpha-D-Glucose 6-phosphate. Protein N(pi)-phospho-L-histidine + D-Glucose <=> Protein histidine + alpha-D-Glucose 6-phosphate (R02738, EC 2.7.1.199). Catalysed by sugar PTS system EIIA component: D174_09900.
Salicin => Salicin 6-phosphate. Protein N(pi)-phospho-L-histidine + Salicin <=> Protein histidine + Salicin 6-phosphate (R04394, EC 2.7.1.-). Catalysed by sugar PTS system EIIA component: D174_09900.
Arbutin => Arbutin 6-phosphate. Protein N(pi)-phospho-L-histidine + Arbutin <=> Protein histidine + Arbutin 6-phosphate (R05132, EC 2.7.1.-). Catalysed by sugar PTS system EIIA component: D174_09900.

[Other genes on the map]
D174_23360: dehydrogenase

This pathway is Glycolysis / Gluconeogenesis - Mycolicibacterium neoaurum VKM Ac-1815D.
KEGG pathway mne00010
Class: Metabolism > Carbohydrate metabolism

[Modules complete in this genome]
Glycolysis, core module involving three-carbon compounds (M00002)
Gluconeogenesis, oxaloacetate => fructose-6P (M00003)
Glycolysis (Embden-Meyerhof pathway), glucose => pyruvate (M00001)
Pyruvate oxidation, pyruvate => acetyl-CoA (M00307)
